One subsystem of AGORA2 Campylobacter jejuni subsp jejuni LMG 23357, a genome-scale metabolic model of Campylobacter jejuni subsp jejuni LMG 23357, version 2.01: 18 reactions and 20 genes.

1. succinate dehyrdogenase, EC 1.3.99.1
   FADH2 + Ubiquinone-8 <-> FAD + Ubiquinol-8  (cytosol)
   Genes: (CJE133_RS00220 or CJE133_RS02970) and (CJE133_RS00225 or CJE133_RS02975)

2. aconitase (half-reaction A, Citrate hydro-lyase), EC 4.2.1.3
   Citrate <-> cis-Aconitate + H2O  (cytosol)
   Genes: CJE133_RS01685

3. aconitase (half-reaction B, Isocitrate hydro-lyase), EC 4.2.1.3
   cis-Aconitate + H2O <-> Isocitrate  (cytosol)
   Genes: CJE133_RS01685

4. Isocitrate Dehydrogenase (NADP), EC 1.1.1.42
   Isocitrate + NADP+ -> 2-Oxoglutarate + CO2 + NADPH  (cytosol)
   Genes: 889246.3.961_10.peg or 889246.3.961_10.peg

5. 2-oxoglutarate synthase (rev), EC 1.2.7.3
   CO2 + Reduced ferredoxin + Succinyl-CoA <-> 2-Oxoglutarate + CoA + Oxidized ferredoxin + H+  (cytosol)
   Genes: 889246.3.966_14.peg or 889246.3.967_15.peg

6. citrate synthase, EC 2.3.3.1, 2.3.3.16, 2.3.3.3
   Acetyl-CoA + H2O + Oxaloacetate -> Citrate + CoA + H+  (cytosol)

7. Oxaloacetate synthase, reversible, EC 2.3.3.1, 2.3.3.3, 4.1.3.7
   Citrate + CoA + H+ <-> Acetyl-CoA + H2O + Oxaloacetate  (cytosol)
   Genes: 889246.3.807.peg

8. Malate Dehydrogenase, EC 1.1.1.299, 1.1.1.37
   L-malate + NAD+ <-> H+ + NADH + Oxaloacetate  (cytosol)
   Genes: 889246.3.962_38.peg

9. ITP oxaloacetate carboxy lyase adding ITP phosphoenolpyruvate forming, irreversible
   ITP(3-) + Oxaloacetate -> CO2 + IDP(3-) + Phosphoenolpyruvate  (cytosol)
   Genes: CJE133_RS01750

10. phosphoenolpyruvate carboxykinase, EC 4.1.1.49
   ATP + Oxaloacetate -> ADP + CO2 + Phosphoenolpyruvate  (cytosol)
   Genes: 889246.3.1123_20.peg

11. fumarate reductase, EC 1.3.99.1
   Fumarate + Ubiquinol-8 -> Ubiquinone-8 + Succinate  (cytosol)

12. succinate dehydrogenase, EC 1.3.5.2
   FAD + Succinate <-> FADH2 + Fumarate  (cytosol)
   Genes: (unknown gene and (CJE133_RS02970 or CJE133_RS00220) and (CJE133_RS02975 or CJE133_RS00225)) or WP_002854193.1

13. Fumarase, EC 4.2.1.2
   Fumarate + H2O <-> L-malate  (cytosol)
   Genes: 889246.3.1280_36.peg or 889246.3.1345_36.peg

14. (S)-Malate:FAD oxidoreductase, irreversible
   FAD + L-malate -> FADH2 + Oxaloacetate  (cytosol)
   Genes: CJE133_RS04840 or WP_002880815.1

15. Malate dehydrogenase (ubiquinone 8 as acceptor), EC 1.1.5.4
   L-malate + Ubiquinone-8 -> Oxaloacetate + Ubiquinol-8  (cytosol)
   Genes: 889246.3.761_40.peg

16. Malate dehydrogenase (menaquinone 8 as acceptor), EC 1.1.5.4
   L-malate + Menaquinone 8 -> Menaquinol 8 + Oxaloacetate  (cytosol)
   Genes: 889246.3.761_40.peg

17. succinate dehydrogenase (irreversible), EC 1.3.5.2
   Ubiquinone-8 + Succinate -> Fumarate + Ubiquinol-8  (cytosol)

18. succinyl-CoA synthetase (ADP-forming), EC 6.2.1.5
   ATP + CoA + Succinate <-> ADP + phosphate + Succinyl-CoA  (cytosol)
   Genes: 889246.3.963_21.peg or 889246.3.964_20.peg

Subsystem: Citric acid cycle